A KEGG organism pathway
Organism: Chlamydia trachomatis E/SotonE8 (Prokaryotes > Bacteria > Chlamydiota > Chlamydia)
Projected from a reference pathway through KEGG orthologs, so not all of it need apply to this organism.

[Reactions]
* Cys-Gly => Glycine + L-Cysteine. Cys-Gly + H2O <=> L-Cysteine + Glycine (R00899, EC 3.4.11.1). Catalysed by leucyl aminopeptidase: SOTONE8_00048.
* R-S-Cysteinylglycine => S-Substituted L-cysteine + Glycine. R-S-Cysteinylglycine + H2O <=> S-Substituted L-cysteine + Glycine (R04951, EC 3.4.11.1). Catalysed by leucyl aminopeptidase: SOTONE8_00048.
* NADP+ => NADPH. 6-Phospho-D-gluconate + NADP+ <=> D-Ribulose 5-phosphate + CO2 + NADPH + H+ (R01528, EC 1.1.1.44). Catalysed by 6-phosphogluconate dehydrogenase: SOTONE8_00067.
* NADP+ => NADPH. beta-D-Glucose 6-phosphate + NADP+ <=> D-Glucono-1,5-lactone 6-phosphate + NADPH + H+ (R02736, EC 1.1.1.363, 1.1.1.49). Catalysed by glucose-6-phosphate 1-dehydrogenase: SOTONE8_00195.

The pathway described above: Glutathione metabolism - Chlamydia trachomatis E/SotonE8
KEGG pathway ctrs00480
Class: Metabolism > Metabolism of other amino acids
